Transport, Outer Membrane Porin in an organism or community that the file does not name
Subsystem of JX_bin_29_pep (JianfengLiu1/Biohydrogen_GEMs_iMeta), a genome-scale metabolic model of an organism or community that the file does not name. It holds 11 reactions.
The model file names no subsystems; reactions are grouped by the subsystem or pathway that their identifiers have in BiGG, VMH, KEGG or MetaCyc, so a group may be only a fragment of its pathway.

1. CO2 transport via diffusion (extracellular to periplasm)
   CO2 [extracellular space] ⇌ CO2 [periplasm]
   Genes: none (spontaneous)

2. Hydrogen peroxide transport via diffusion (external)
   Hydrogen peroxide [extracellular space] ⇌ Hydrogen peroxide [periplasm]
   Genes: none (spontaneous)

3. H2O transport via diffusion (extracellular to periplasm)
   H2O [extracellular space] ⇌ H2O [periplasm]
   Genes: none (spontaneous)

4. Methanol transport via diffusion (extracellular to periplasm)
   Methanol [extracellular space] ⇌ Methanol [periplasm]
   Genes: none (spontaneous)

5. Ammonia transport via diffusion (extracellular to periplasm)
   Ammonium [extracellular space] ⇌ Ammonium [periplasm]
   Genes: none (spontaneous)

6. Oxygen transport via diffusion (extracellular to periplasm)
   O2 [extracellular space] ⇌ O2 [periplasm]
   Genes: none (spontaneous)

Boundary reactions, extracellular space, both ways: L-alanine-D-glutamate-meso-2,6-diaminoheptanedioate; D-Alanyl-D-alanine; Copper; Glycine betaine; Melibiose.